Peroxisome - Bradyrhizobium sp. Ash2021
KEGG pathway braa04146
Organism: Bradyrhizobium sp. Ash2021 (Prokaryotes > Bacteria > Alphaproteobacteria > Bradyrhizobium)
Derived from the reference map by orthology, which does not show that the pathway is active here.
Only part of this genome's gene assignments is listed here.
Class: Cellular Processes > Transport and catabolism

## Genes
- NL528_30215: NADP-dependent isocitrate dehydrogenase [K00031; EC 1.1.1.42]
- NL528_12685: FAD-binding oxidoreductase [K00803; EC 2.5.1.26]
- NL528_02625: aminotransferase class V-fold PLP-dependent enzyme [K00830; EC 2.6.1.44, 2.6.1.45, 2.6.1.51]
- NL528_29215: aminotransferase class V-fold PLP-dependent enzyme [K00830; EC 2.6.1.44, 2.6.1.45, 2.6.1.51]
- NL528_31935: aminotransferase class V-fold PLP-dependent enzyme [K00830; EC 2.6.1.44, 2.6.1.45, 2.6.1.51]
- NL528_31950: alanine--glyoxylate aminotransferase family protein [K00830; EC 2.6.1.44, 2.6.1.45, 2.6.1.51]
- NL528_43265: aminotransferase class V-fold PLP-dependent enzyme [K00830; EC 2.6.1.44, 2.6.1.45, 2.6.1.51]
- NL528_07695: malonyl-CoA decarboxylase [K01578; EC 4.1.1.9]
- NL528_35605: malonyl-CoA decarboxylase [K01578; EC 4.1.1.9]
- NL528_00720: hydroxymethylglutaryl-CoA lyase [K01640; EC 4.1.3.4]
- NL528_21650: hydroxymethylglutaryl-CoA lyase [K01640; EC 4.1.3.4]
- NL528_02805: CoA transferase [K01796; EC 5.1.99.4]
- NL528_03560: AMP-binding protein [K01897; EC 6.2.1.3]
- NL528_03610: AMP-binding protein [K01897; EC 6.2.1.3]
- NL528_05425: AMP-binding protein [K01897; EC 6.2.1.3]
- NL528_06460: long-chain fatty acid--CoA ligase [K01897; EC 6.2.1.3]
- NL528_06765: AMP-binding protein [K01897; EC 6.2.1.3]
- NL528_13965: long-chain fatty acid--CoA ligase [K01897; EC 6.2.1.3]
- NL528_31460: long-chain fatty acid--CoA ligase [K01897; EC 6.2.1.3]
- NL528_38485: AMP-binding protein [K01897; EC 6.2.1.3]
- pimA (NL528_41020): (GenBank) dicarboxylate--CoA ligase PimA [K01897; EC 6.2.1.3]
- NL528_41670: AMP-dependent synthetase/ligase [K01897; EC 6.2.1.3]
- nudC (NL528_42015): (GenBank) NAD(+) diphosphatase [K03426; EC 3.6.1.22]
- NL528_04395: catalase [K03781; EC 1.11.1.6]
- NL528_14425: catalase [K03781; EC 1.11.1.6]
- NL528_15995: catalase family peroxidase [K03781; EC 1.11.1.6]
- NL528_19345: catalase [K03781; EC 1.11.1.6]
- NL528_37215: catalase [K03781; EC 1.11.1.6]
- NL528_42755: catalase family peroxidase [K03781; EC 1.11.1.6]
- NL528_07525: superoxide dismutase [K04564; EC 1.15.1.1]
- NL528_25500: Fe-Mn family superoxide dismutase [K04564; EC 1.15.1.1]
- NL528_30350: rhodanese-like domain-containing protein [K04564; EC 1.15.1.1]
- NL528_39725: twin-arginine translocation signal domain-containing protein [K04564; EC 1.15.1.1]
- NL528_43920: superoxide dismutase [K04564; EC 1.15.1.1]
- sodC (NL528_21930): (GenBank) superoxide dismutase [Cu-Zn] SodC [K04565; EC 1.15.1.1]
- sodC (NL528_24875): (GenBank) superoxide dismutase [Cu-Zn] SodC [K04565; EC 1.15.1.1]
